Pentose and glucuronate interconversions in Chloroflexus aggregans DSM 9485
Subsystem of KBase model GCF_000021945.1, a genome-scale metabolic model of Chloroflexus aggregans DSM 9485. It holds 3 reactions and 2 genes.
The model file names no subsystems; reactions are grouped by the subsystem or pathway that their identifiers have in BiGG, VMH, KEGG or MetaCyc, so a group may be only a fragment of its pathway.

1. 2,5-dioxopentanoate:NADP+ 5-oxidoreductase, EC 1.2.1.26, 1.2.1.3
   H2O + NADP + 2,5-Dioxopentanoate -> NADPH + 2-Oxoglutarate + 2 H+  (cytosol)
   Genes: CAGG_RS19065

2. ATP:L-xylulose 1-phosphotransferase, EC 2.7.1.5
   ATP + L-Lyxulose <-> ADP + H+ + L-Xylulose 1-phosphate  (cytosol)
   Genes: CAGG_RS16470

3. UTP:alpha-D-glucose-1-phosphate uridylyltransferase, EC 2.7.7.9
   UTP + Glucose-1-phosphate -> PPi + UDP-glucose  (cytosol)

Genes: CAGG_RS19065, CAGG_RS16470